A KEGG organism pathway
Organism: Halomonas sp. GFAJ-1 (Prokaryotes > Bacteria > other Gammaproteobacteria > Halomonas)
Derived from the reference map by orthology, which does not show that the pathway is active here.

[Genes]
  BB497_00295: DNA mismatch repair protein MutS [K03555]
  BB497_10305: DNA mismatch repair protein MutL [K03572]
  BB497_10905: DNA helicase UvrD [K03657; EC 5.6.2.4]
  BB497_04320: DNA helicase II [K03657; EC 5.6.2.4]
  BB497_01405: exodeoxyribonuclease I [K01141; EC 3.1.11.1]
  BB497_07200: exodeoxyribonuclease VII large subunit [K03601; EC 3.1.11.6]
  BB497_04790: exodeoxyribonuclease VII small subunit [K03602; EC 3.1.11.6]
  BB497_01325: single-stranded DNA exonuclease [K07462; EC 3.1.-.-]
  BB497_03165: single-stranded DNA-binding protein [K03111]
  BB497_01055: DNA polymerase III subunit alpha [K02337; EC 2.7.7.7]
  BB497_03850: DNA polymerase III subunit beta [K02338; EC 2.7.7.7]
  BB497_14905: hypothetical protein [K02343; EC 2.7.7.7]
  BB497_13750: DNA polymerase III subunit delta [K02340; EC 2.7.7.7]
  BB497_10885: DNA polymerase III subunit delta' [K02341; EC 2.7.7.7]
  BB497_12805: DNA polymerase III subunit epsilon [K02342; EC 2.7.7.7]
  BB497_12845: DNA polymerase III subunit epsilon [K02342; EC 2.7.7.7]
  BB497_06880: DNA polymerase III subunit epsilon [K02342; EC 2.7.7.7]
  BB497_11930: DNA polymerase III subunit epsilon [K02342; EC 2.7.7.7]
  BB497_16140: DNA polymerase III subunit epsilon [K02342; EC 2.7.7.7]
  BB497_00895: DNA polymerase III subunit chi [K02339; EC 2.7.7.7]
  BB497_03570: DNA ligase B [K01972; EC 6.5.1.2]
  ligA (BB497_00160): DNA ligase (NAD(+)) LigA [K01972; EC 6.5.1.2]

This pathway is Mismatch repair - Halomonas sp. GFAJ-1.
KEGG pathway hag03430
Class: Genetic Information Processing > Replication and repair
